Amino sugar and nucleotide sugar metabolism - Streptococcus agalactiae 138spar
KEGG pathway sagc00520
Organism: Streptococcus agalactiae 138spar (Prokaryotes > Bacteria > Bacilli > Streptococcus)
Genes are placed on KEGG's reference pathway by orthology. The organism may not use every step.
Class: Metabolism > Glycan biosynthesis and metabolism

## UDP-MurNAc biosynthesis, Fru-6P => UDP-MurNAc (module M00995, complete in this genome)
1) D-Fructose 6-phosphate => D-Glucosamine 6-phosphate. L-Glutamine + D-Fructose 6-phosphate <=> L-Glutamate + D-Glucosamine 6-phosphate (R00768, EC 2.6.1.16). Catalysed by glutamine---fructose-6-phosphate transaminase (isomerizing): DN94_04365.
2) D-Glucosamine 6-phosphate <=> alpha-D-Glucosamine 1-phosphate. alpha-D-Glucosamine 1-phosphate <=> D-Glucosamine 6-phosphate (R02060, EC 5.4.2.10). Catalysed by phosphoglucosamine mutase: glmM (DN94_04220).
3) alpha-D-Glucosamine 1-phosphate => N-Acetyl-alpha-D-glucosamine 1-phosphate. Acetyl-CoA + alpha-D-Glucosamine 1-phosphate <=> CoA + N-Acetyl-alpha-D-glucosamine 1-phosphate (R05332, EC 2.3.1.157). Catalysed by bifunctional UDP-N-acetylglucosamine pyrophosphorylase / glucosamine-1-phosphate N-acetyltransferase: glmU (DN94_06860).
4) N-Acetyl-alpha-D-glucosamine 1-phosphate => UDP-N-acetyl-alpha-D-glucosamine. UTP + N-Acetyl-alpha-D-glucosamine 1-phosphate <=> Diphosphate + UDP-N-acetyl-alpha-D-glucosamine (R00416, EC 2.7.7.23). Catalysed by bifunctional UDP-N-acetylglucosamine pyrophosphorylase / glucosamine-1-phosphate N-acetyltransferase: glmU.
5) UDP-N-acetyl-alpha-D-glucosamine => UDP-N-acetyl-3-(1-carboxyvinyl)-D-glucosamine. Phosphoenolpyruvate + UDP-N-acetyl-alpha-D-glucosamine <=> UDP-N-acetyl-3-(1-carboxyvinyl)-D-glucosamine + Orthophosphate (R00660, EC 2.5.1.7). Catalysed by UDP-N-acetylglucosamine 1-carboxyvinyltransferase: DN94_04000, DN94_04115.
6) UDP-N-acetyl-3-(1-carboxyvinyl)-D-glucosamine => UDP-N-acetylmuramate. UDP-N-acetylmuramate + NAD+ <=> UDP-N-acetyl-3-(1-carboxyvinyl)-D-glucosamine + NADH + H+ (R03191, EC 1.3.1.98). Catalysed by UDP-N-acetylmuramate dehydrogenase: murB (DN94_05155). Alternatively: UDP-N-acetylmuramate + NADP+ <=> UDP-N-acetyl-3-(1-carboxyvinyl)-D-glucosamine + NADPH + H+ (R03192, EC 1.3.1.98). Catalysed by UDP-N-acetylmuramate dehydrogenase: murB.

## UDP-Glc biosynthesis, Glc => UDP-Glc (module M00549, complete in this genome)
1) alpha-D-Glucose => alpha-D-Glucose 6-phosphate. ATP + alpha-D-Glucose <=> ADP + alpha-D-Glucose 6-phosphate (R01786, EC 2.7.1.2). Catalysed by glucokinase: DN94_02650.
2) alpha-D-Glucose 6-phosphate <=> D-Glucose 1-phosphate. D-Glucose 1-phosphate <=> alpha-D-Glucose 6-phosphate (R00959, EC 5.4.2.2). Catalysed by phosphoglucomutase: DN94_02755, DN94_04890.
3) D-Glucose 1-phosphate <=> UDP-glucose. UTP + D-Glucose 1-phosphate <=> Diphosphate + UDP-glucose (R00289, EC 2.7.7.9). Catalysed by UTP--glucose-1-phosphate uridylyltransferase: DN94_00935.

## Further reactions
* D-Fructose 6-phosphate <=> D-Mannose 6-phosphate. D-Mannose 6-phosphate <=> D-Fructose 6-phosphate (R00772, EC 5.3.1.8). Catalysed by mannose-6-phosphate isomerase: DN94_07550.
* UDP-glucose <=> UDP-alpha-D-galactose (R00291, EC 5.1.3.2). Catalysed by UDP-glucose 4-epimerase: DN94_08415.
* D-Glucosamine 6-phosphate => D-Fructose 6-phosphate. D-Glucosamine 6-phosphate + H2O <=> D-Fructose 6-phosphate + Ammonia (R00765, EC 3.5.99.6). Catalysed by glucosamine-6-phosphate deaminase: DN94_03780.
* N-Acetyl-D-mannosamine 6-phosphate <=> N-Acetyl-D-glucosamine 6-phosphate. N-Acetyl-D-glucosamine 6-phosphate <=> N-Acetyl-D-mannosamine 6-phosphate (R02087, EC 5.1.3.9). Catalysed by N-acylglucosamine-6-phosphate 2-epimerase: DN94_01155.
* N-Acetyl-D-glucosamine 6-phosphate => D-Glucosamine 6-phosphate. N-Acetyl-D-glucosamine 6-phosphate + H2O <=> D-Glucosamine 6-phosphate + Acetate (R02059, EC 3.5.1.25). Catalysed by N-acetylglucosamine-6-phosphate deacetylase: DN94_00235.
* alpha-D-Glucose 6-phosphate <=> beta-D-Fructose 6-phosphate (R02740, EC 5.3.1.9). Catalysed by glucose-6-phosphate isomerase: pgi (DN94_00915).
* alpha-D-Glucose 6-phosphate <=> D-Fructose 6-phosphate (R13199, EC 5.3.1.9). Catalysed by glucose-6-phosphate isomerase: pgi.
* D-Glucose 1-phosphate <=> ADP-glucose. ATP + D-Glucose 1-phosphate <=> Diphosphate + ADP-glucose (R00948, EC 2.7.7.27). Catalysed by glucose-1-phosphate adenylyltransferase: glgC (DN94_04055).
* D-Glucose 1-phosphate => dTDP-glucose. dTTP + D-Glucose 1-phosphate <=> Diphosphate + dTDP-glucose (R02328, EC 2.7.7.24). Catalysed by glucose-1-phosphate thymidylyltransferase: DN94_05600.
* D-Mannose => D-Mannose 6-phosphate. Protein N(pi)-phospho-L-histidine + D-Mannose <=> Protein histidine + D-Mannose 6-phosphate (R02630, EC 2.7.1.191). Catalysed by mannose PTS system EIIA component: DN94_08555; mannose PTS system EIIAB component: DN94_00710; mannose PTS system EIIC component: DN94_00705; mannose PTS system EIID component: DN94_00700, DN94_08540.
* D-Fructose => D-Fructose 6-phosphate. ATP + D-Fructose <=> ADP + D-Fructose 6-phosphate (R00760, EC 2.7.1.4). Catalysed by fructokinase: DN94_07555.

## Modules complete in this genome
* UDP-Glc biosynthesis, Glc => UDP-Glc (M00549)
* UDP-GlcNAc biosynthesis, prokaryotes, Fru-6P => UDP-GlcNAc (M00909)
* UDP-MurNAc biosynthesis, Fru-6P => UDP-MurNAc (M00995)
